glycolysis III (from glucose) in an organism or community that the file does not name
Subsystem of output_pathwaytools_CFT073 (PaulineGHG/aucomana), a genome-scale metabolic model of an organism or community that the file does not name. It holds 11 reactions and 16 genes.

- 2-phospho-D-glycerate <=> H2O + phosphoenolpyruvate in the cytosol. Enolase, encoded by c3344.
- H+ + phosphoenolpyruvate + ADP => pyruvate + ATP in the cytosol. Pyruvate kinase I, encoded by (c2071) or (c2268).
- 2-phospho-D-glycerate <=> 3-phospho-D-glycerate in the cytosol. Probable phosphoglycerate mutase 2, encoded by (c4438) or (c5482) or (c0831).
- 3-phospho-D-glycerate + ATP <=> 3-phospho-D-glyceroyl phosphate + ADP in the cytosol. Phosphoglycerate kinase, encoded by c3504.
- D-glyceraldehyde 3-phosphate + phosphate + NAD+ <=> H+ + 3-phospho-D-glyceroyl phosphate + NADH in the cytosol. Glyceraldehyde 3-phosphate dehydrogenase A, encoded by (c1843) or (c2184).
- 2-phospho-D-glycerate <=> 3-phospho-D-glycerate in the cytosol. Probable phosphoglycerate mutase 2, encoded by (c4438) or (c5482) or (c0831).
- D-glucopyranose + ATP => D-glucopyranose 6-phosphate + ADP + H+ in the cytosol. Glucokinase, encoded by c2927.
- D-glucopyranose 6-phosphate <=> β-D-fructofuranose 6-phosphate in the cytosol. Glucose-6-phosphate isomerase, encoded by c4991.
- ATP + β-D-fructofuranose 6-phosphate => H+ + ADP + β-D-fructose 1,6-bisphosphate in the cytosol. 6-phosphofructokinase isozyme 2, encoded by (c2121) or (c4867).
- β-D-fructose 1,6-bisphosphate <=> glycerone phosphate + D-glyceraldehyde 3-phosphate in the cytosol. Fructose-bisphosphate aldolase class II, encoded by (c3503) or (c2623).
- D-glyceraldehyde 3-phosphate <=> glycerone phosphate in the cytosol. Triosephosphate isomerase, encoded by c4871.

Genes: c3344, c4438, c5482, c0831, c2121, c4867, c3503, c2623, c1843, c2184, c2927, c2071, c2268, c4991, c3504, c4871